Path2Models BMID000000141754: Riboflavin metabolism
Organism: Aliivibrio salmonicida (strain LFI1238)
11 reactions and 8 genes.
The model assigns no subsystems; reactions are grouped by the KEGG pathway of their KEGG reaction, so a group may be only a fragment of its pathway. Arrows are two-way because the pipeline did not curate directions.

- H(+) + ATP + flavin mononucleotide <=> diphosphate(3-) + FAD in the intracellular. ATP:FMN adenylyltransferase (EC 2.7.7.2), encoded by VSAL_I0579.
- 3 H2O + GTP <=> 2 H(+) + diphosphate(3-) + formate + 2,5-diamino-4-hydroxy-6-(5-phosphonatoribosylamino)pyrimidine(3-) in the intracellular. GTP 7,8-8,9-dihydrolase (diphosphate-forming) (EC 3.5.4.25), encoded by VSAL_I0924 or VSAL_I1787.
- H(+) + H2O + 2,5-diamino-4-hydroxy-6-(5-phosphonatoribosylamino)pyrimidine(3-) <=> NH4(+) + 5-amino-6-(5-phospho-D-ribosylamino)uracil in the intracellular. 2,5-Diamino-6-hydroxy-4-(5-phosphoribosylamino)-pyrimidine 2-aminohydrolase (EC 3.5.4.26), encoded by VSAL_I0922.
- H(+) + 5-amino-6-(5-phospho-D-ribosylamino)uracil + NADPH <=> 5-amino-6-(5-phospho-D-ribitylamino)uracil + NADP(+) in the intracellular. 5-amino-6-(5-phosphoribitylamino)uracil:NADP+ 1'-oxidoreductase (EC 1.1.1.193), encoded by VSAL_I0922.
- 2 H(+) + flavin mononucleotide + NADPH <=> FMNH2 + NADP(+) in the intracellular. FMNH2:NADP+ oxidoreductase (EC 1.5.1.-, 1.5.1.29, 1.5.1.38, 1.5.1.39), encoded by VSAL_I0152.
- 2 H(+) + NADH(2-) + flavin mononucleotide <=> FMNH2 + NAD(+) in the intracellular. FMNH2:NAD+ oxidoreductase (EC 1.5.1.-, 1.5.1.29, 1.5.1.39, 1.5.1.41, 1.5.1.42), encoded by VSAL_I0152.
- H(+) + 1-deoxy-L-glycero-tetrulose 4-phosphate + formate <=> D-ribulose 5-phosphate(2-) in the intracellular. D-ribulose 5-phosphate formate-lyase (L-3,4-dihydroxybutan-2-one 4-phosphate-forming) (EC 4.1.99.12), encoded by VSAL_I0924.
- H(+) + flavin mononucleotide + ADP <=> riboflavin + ATP in the intracellular. ATP:riboflavin 5'-phosphotransferase (EC 2.7.1.26), encoded by VSAL_I0579.
- H(+) + riboflavin + 5-amino-6-(D-ribitylamino)uracil <=> H(+) + 2 6,7-dimethyl-8-(1-D-ribityl)lumazine in the intracellular. 6,7-Dimethyl-8-(1-D-ribityl)lumazine:6,7-dimethyl-8-(1-D-ribityl)lumazine 2,3-butanediyltransferase (EC 2.5.1.9), encoded by VSAL_I0923 or VSAL_I1383.
- H(+) + 6,7-dimethyl-8-(1-D-ribityl)lumazine + 2 H2O + phosphate <=> H(+) + 1-deoxy-L-glycero-tetrulose 4-phosphate + 5-amino-6-(D-ribitylamino)uracil in the intracellular. 5-amino-6-(D-ribitylamino)uracil butanedionetransferase (EC 2.5.1.78, 2.5.1.9), encoded by VSAL_I0925.
- H(+) + CDP + flavin mononucleotide <=> riboflavin + CTP(3-) in the intracellular. CTP:riboflavin 5'-phosphotransferase (EC 2.7.1.161), encoded by VSAL_I0579.